BiGGr 562_45678: genome-scale metabolic model of Escherichia coli (genome 562.45678)
A strain model in the BiGGr repository.

The model has 2731 reactions, 1940 metabolites and 1518 genes. Metabolites by compartment: cytosol 1131, periplasm 467, extracellular space 342.
The model file names no subsystems; reactions are grouped by the subsystem or pathway that their identifiers have in BiGG, VMH, KEGG or MetaCyc, so a group may be only a fragment of its pathway.

Subsystems (reactions, genes):
- Transport, Inner Membrane: 365, 290
- Extracellular exchange: 331, 0
- Transport, Outer Membrane Porin: 275, 8
- Glycerophospholipid Metabolism: 246, 25
- Alternate Carbon Metabolism: 233, 223
- Cofactor and Prosthetic Group Biosynthesis: 221, 186
- Nucleotide Salvage Pathway: 150, 102
- Cell Envelope Biosynthesis: 138, 52
- Inorganic Ion Transport and Metabolism: 118, 83
- Lipopolysaccharide Biosynthesis / Recycling: 72, 51
- Transport, Outer Membrane: 58, 27
- Oxidative Phosphorylation: 52, 105
- Membrane Lipid Metabolism: 43, 17
- Arginine and Proline Metabolism: 39, 42
- Murein Recycling: 38, 40
- Purine and Pyrimidine Biosynthesis: 29, 25
- Unassigned: 26, 36
- Tyrosine, Tryptophan, and Phenylalanine Metabolism: 24, 24
- Glycolysis/Gluconeogenesis: 23, 37
- Threonine and Lysine Metabolism: 20, 26
- Glycine and Serine Metabolism: 19, 20
- Methionine Metabolism: 19, 20
- Nitrogen Metabolism: 17, 18
- Reactions with no subsystem: 17, 31
- Valine, Leucine, and Isoleucine Metabolism: 16, 16
- Murein Biosynthesis: 15, 19
- Citric Acid Cycle: 14, 22
- Cysteine Metabolism: 14, 27
- Pentose Phosphate Pathway: 12, 14
- Pyruvate Metabolism: 10, 35
- Histidine Metabolism: 10, 9
- Alanine and Aspartate Metabolism: 9, 13
- Methylglyoxal Metabolism: 9, 10
- Folate Metabolism: 9, 10
- Anaplerotic Reactions: 8, 11
- Metabolite Repair: 8, 2
- Glutamate Metabolism: 6, 9
- Intracellular demand: 6, 0
- Glyoxylate Metabolism: 5, 4
- Biomass and maintenance functions: 4, 2
- tRNA Charging: 1, 1
- Vitamin B6 metabolism: 1, 1
- Lipopolysaccharide Biosynthesis Recycling: 1, 1

Biomass reaction Biomass reaction: 0.000223 (6R)-10-formyltetrahydrofolate(2-) [cytosol] + 2.6e-05 di-mu-sulfido-diiron(2+) [cytosol] + 0.000223 3-(all-trans-octaprenyl)benzene-1,2-diol [cytosol] + 0.00026 tetra-mu3-sulfido-tetrairon(2+) [cytosol] + 0.000223 Flavin adenine dinucleotide oxidized [cytosol] + 0.013894 Two disacharide linked murein units, pentapeptide crosslinked tetrapeptide (A2pm->D-ala) (middle of chain) [periplasm] + 0.075214 Phosphatidylethanolamine (dihexadec-9enoyl, n-C16:1) [periplasm] + 0.513689 L-alanine [cytosol] + 0.000223 (S)-S-adenosyl-L-methionine [cytosol] + 0.295792 L-argininium(1+) [cytosol] + 0.241055 L-asparagine [cytosol] + 0.241055 L-aspartate(1-) [cytosol] + 75.5522 ATP(4-) [cytosol] + 2e-06 biotinate [cytosol] + 0.005205 calcium(2+) [cytosol] + 0.005205 chloride [cytosol] + 0.000576 coenzyme A(4-) [cytosol] + 2.5e-05 cobalt(2+) [cytosol] + 0.133508 CTP(4-) [cytosol] + 0.000709 copper(2+) [cytosol] + 0.09158 L-cysteine zwitterion [cytosol] + 0.026166 dATP(4-) [cytosol] + 0.027017 dCTP(4-) [cytosol] + 0.027017 dGTP(4-) [cytosol] + 0.026166 dTTP(4-) [cytosol] + 0.006715 iron(2+) [cytosol] + 0.007808 iron(3+) [cytosol] + 0.26316 L-glutamine [cytosol] + 0.26316 L-glutamate(1-) [cytosol] + 0.612638 glycine [cytosol] + 0.215096 GTP(4-) [cytosol] + 70.0288 water [cytosol] + 0.094738 L-histidine zwitterion [cytosol] + 0.290529 L-isoleucine zwitterion [cytosol] + 0.195193 potassium(1+) [cytosol] + 0.019456 (KDO)2-lipid IVA(6-) [extracellular space] + 0.450531 L-leucine zwitterion [cytosol] + 0.343161 L-lysinium(1+) [cytosol] + 0.153686 L-methionine [cytosol] + 0.008675 magnesium(2+) [cytosol] + 0.000223 (6R)-5,10-methylenetetrahydrofolate(2-) [cytosol] + 0.000691 manganese(2+) [cytosol] + 7e-06 molybdate [cytosol] + 0.001831 NAD(1-) [cytosol] + 0.000447 NADP(3-) [cytosol] + 0.013013 ammonium [cytosol] + 0.000323 nickel(2+) [cytosol] + 0.063814 1,2-dihexadecanoyl-sn-glycero-3-phosphoethanolamine zwitterion [periplasm] + 0.185265 L-phenylalanine zwitterion [cytosol] + 0.000223 ferroheme b(2-) [cytosol] + 0.221055 L-proline [cytosol] + 0.000223 pyridoxal 5'-phosphate(2-) [cytosol] + 0.000223 riboflavin [cytosol] + 0.215792 L-serine [cytosol] + 0.000223 siroheme(8-) [cytosol] + 0.004338 sulfate [cytosol] + 9.8e-05 succinyl-CoA(5-) [cytosol] + 0.000223 (6S)-5,6,7,8-tetrahydrofolate(2-) [cytosol] + 0.000223 thiamine(1+) diphosphate(3-) [cytosol] + 0.253687 L-threonine zwitterion [cytosol] + 0.056843 L-tryptophan zwitterion [cytosol] + 0.137896 L-tyrosine [cytosol] + 5.5e-05 ditrans,polycis-undecaprenyl diphosphate(3-) [cytosol] + 0.144104 UTP(4-) [cytosol] + 0.423162 L-valine zwitterion [cytosol] + 0.000341 zinc(2+) [cytosol] => 75.3772 ADP(3-) [cytosol] + 75.3772 hydron [cytosol] + 75.3732 hydrogenphosphate [cytosol] + 0.773903 diphosphate(3-) [cytosol]

Biomass reaction Biomass reaction: 0.000223 (6R)-10-formyltetrahydrofolate(2-) [cytosol] + 0.000223 2-demethylmenaquinol-8 [cytosol] + 2.5e-05 di-mu-sulfido-diiron(2+) [cytosol] + 0.000248 tetra-mu3-sulfido-tetrairon(2+) [cytosol] + 0.000223 5-Methyltetrahydrofolate [cytosol] + 0.002944 Cardiolipin (tetrahexadecanoyl, n-C16:0) [periplasm] + 0.00229 Cardiolipin (tetrahexadec-9-enoyl, n-C16:1) [periplasm] + 0.00118 Cardiolipin (tetraoctadec-11-enoyl, n-C18:1) [periplasm] + 0.008151 Core oligosaccharide lipid A [extracellular space] + 0.000223 Flavin adenine dinucleotide oxidized [cytosol] + 0.154187 Glycogen [cytosol] + 3e-06 Lipoate (protein bound) [cytosol] + 7e-06 Molybdopterin cytosine dinucleotide [cytosol] + 7e-06 Molybdopterin guanine dinucleotide [cytosol] + 0.001345 Two linked disacharide tripeptide murein units (uncrosslinked, middle of chain) [periplasm] + 0.000605 Two disacharide linked murein units, tripeptide crosslinked tetrapeptide (A2pm->D-ala) (middle of chain) [periplasm] + 0.005381 Two linked disacharide tetrapeptide murein units (uncrosslinked, middle of chain) [periplasm] + 0.005448 Two disacharide linked murein units, tetrapeptide corsslinked tetrapeptide (A2pm->D-ala) (middle of chain) [periplasm] + 0.000673 Three disacharide linked murein units (tetrapeptide crosslinked tetrapeptide (A2pm->D-ala) & tetrapeptide corsslinked tetrapeptide (A2pm->D-ala)) (middle of chain) [periplasm] + 0.03435 Phosphatidylethanolamine (dihexadec-9enoyl, n-C16:1) [periplasm] + 0.017704 Phosphatidylethanolamine (dioctadec-11-enoyl, n-C18:1) [periplasm] + 0.010599 Phosphatidylglycerol (dihexadecanoyl, n-C16:0) [periplasm] + 0.008244 Phosphatidylglycerol (dihexadec-9-enoyl, n-C16:1) [periplasm] + 0.004249 Phosphatidylglycerol (dioctadec-11-enoyl, n-C18:1) [periplasm] + 0.000279 acetyl-CoA(4-) [cytosol] + 0.000223 cobamamide [cytosol] + 0.499149 L-alanine [cytosol] + 0.000223 (S)-S-adenosyl-L-methionine [cytosol] + 0.28742 L-argininium(1+) [cytosol] + 0.234232 L-asparagine [cytosol] + 0.234232 L-aspartate(1-) [cytosol] + 75.5522 ATP(4-) [cytosol] + 2e-06 biotinate [cytosol] + 0.004952 calcium(2+) [cytosol] + 0.000223 chorismate(2-) [cytosol] + 0.004952 chloride [cytosol] + 0.000168 coenzyme A(4-) [cytosol] + 2.4e-05 cobalt(2+) [cytosol] + 0.129799 CTP(4-) [cytosol] + 0.000674 copper(2+) [cytosol] + 0.088988 L-cysteine zwitterion [cytosol] + 0.024805 dATP(4-) [cytosol] + 0.025612 dCTP(4-) [cytosol] + 0.025612 dGTP(4-) [cytosol] + 0.024805 dTTP(4-) [cytosol] + 0.000223 enterobactin [cytosol] + 0.006388 iron(2+) [cytosol] + 0.007428 iron(3+) [cytosol] + 0.255712 L-glutamine [cytosol] + 0.255712 L-glutamate(1-) [cytosol] + 0.595297 glycine [cytosol] + 0.000223 glutathionate(1-) [cytosol] + 0.209121 GTP(4-) [cytosol] + 70.0288 water [cytosol] + 0.000223 ferroheme o(2-) [cytosol] + 0.092056 L-histidine zwitterion [cytosol] + 0.282306 L-isoleucine zwitterion [cytosol] + 0.18569 potassium(1+) [cytosol] + 0.437778 L-leucine zwitterion [cytosol] + 0.333448 L-lysinium(1+) [cytosol] + 3.1e-05 malonyl-CoA(5-) [cytosol] + 0.149336 L-methionine [cytosol] + 0.008253 magnesium(2+) [cytosol] + 0.000223 (6R)-5,10-methylenetetrahydrofolate(2-) [cytosol] + 0.000658 manganese(2+) [cytosol] + 7e-06 molybdate [cytosol] + 0.000223 menaquinol-8 [cytosol] + 0.001787 NAD(1-) [cytosol] + 4.5e-05 NADH(2-) [cytosol] + 0.000112 NADP(3-) [cytosol] + 0.000335 NADPH(4-) [cytosol] + 0.012379 ammonium [cytosol] + 0.000307 nickel(2+) [cytosol] + 0.044164 1,2-dihexadecanoyl-sn-glycero-3-phosphoethanolamine zwitterion [periplasm] + 0.180021 L-phenylalanine zwitterion [cytosol] + 0.000223 ferroheme b(2-) [cytosol] + 0.214798 L-proline [cytosol] + 0.03327 1,4-butanediammonium [cytosol] + 0.000223 pyridoxal 5'-phosphate(2-) [cytosol] + 0.000223 ubiquinol-8 [cytosol] + 0.000223 riboflavin [cytosol] + 0.209684 L-serine [cytosol] + 0.000223 siroheme(8-) [cytosol] + 0.004126 sulfate [cytosol] + 0.006744 spermidine(3+) [cytosol] + 9.8e-05 succinyl-CoA(5-) [cytosol] + 0.000223 (6S)-5,6,7,8-tetrahydrofolate(2-) [cytosol] + 0.000223 thiamine(1+) diphosphate(3-) [cytosol] + 0.246506 L-threonine zwitterion [cytosol] + 0.055234 L-tryptophan zwitterion [cytosol] + 0.133993 L-tyrosine [cytosol] + 5.5e-05 ditrans,polycis-undecaprenyl diphosphate(3-) [cytosol] + 0.140101 UTP(4-) [cytosol] + 0.411184 L-valine zwitterion [cytosol] + 0.000324 zinc(2+) [cytosol] => 75.3772 ADP(3-) [cytosol] + 75.3772 hydron [cytosol] + 75.3732 hydrogenphosphate [cytosol] + 0.749831 diphosphate(3-) [cytosol]